One subsystem of reconA (resendislab/Modeling_Heterogeneity_Cancer_Metabolism_MICOM), a genome-scale metabolic model of Homo sapiens: 19 reactions and 13 genes.

- glycine + choloyl-CoA(4-) ⇌ coenzyme A(4-) + glycocholate in the cytoplasm. Choloyl-CoA:glycine N-choloyltransferase Bile acid biosynthesis / Taurine and hypotaurine metabolism EC:2.3.1.65, encoded by BAAT. PMID 10884298, 12239217, 12543708, 15026425, 3741411, 6884990.
- H2O + propionyl-CoA(4-) ⇌ H+ + coenzyme A(4-) + propionate in the cytoplasm. RE2649 (EC 3.1.2.2), encoded by ACOT1 or ACOT6 or BAAT. PMID 11013297.
- H+ + NADH(2-) + 7alpha,12alpha-dihydroxy-5beta-cholestan-3-one → NAD(1-) + 5beta-cholestane-3alpha,7alpha,12alpha-triol in the cytoplasm. aldo-keto reductase family 1, member C4 (chlordecone reductase; 3-alpha hydroxysteroid dehydrogenase, type I; dihydrodiol dehydrogenase 4) (EC 1.1.1.50), encoded by AKR1C4.
- 2 H+ + NADH(2-) + 3alpha,7alpha,12alpha-trihydroxy-5beta-cholestan-26-oic acid ⇌ H2O + NAD(1-) + 3alpha,7alpha,12alpha-trihydroxy-5beta-cholestan-26-al in the cytoplasm. RE3346 (EC 1.2.1.3), encoded by ALDH3A1 or ALDH9A1. PMID 1591235.
- H2O + NADP(3-) + 3alpha,7alpha,12alpha-trihydroxy-5beta-cholestan-26-al ⇌ 2 H+ + NADPH(4-) + 3alpha,7alpha,12alpha-trihydroxy-5beta-cholestan-26-oic acid in the cytoplasm. RE2626, no gene assigned. PMID 9210654, 9660774.
- H+ + NADPH(4-) + 7alpha,12alpha-dihydroxycholest-4-en-3-one → NADP(3-) + 7alpha,12alpha-dihydroxy-5beta-cholestan-3-one in the cytoplasm. aldo-keto reductase family 1, member D1 (delta 4-3-ketosteroid-5-beta-reductase) (EC 1.3.99.6), encoded by AKR1D1. refs: uniprot, KEGG DW Russell bile acid synthesis review paper (see human recon journal citations) NJ
- NADP(3-) + 5beta-cholestane-3alpha,7alpha,12alpha-triol ⇌ H+ + NADPH(4-) + 7alpha,12alpha-dihydroxy-5beta-cholestan-3-one in the cytoplasm. 3alpha,7alpha,12alpha-Trihydroxy-5beta-cholestane:NADP+ oxidoreductase (B-specific); 3alpha,7alpha,12alpha-Trihydroxy-5beta-cholestane:NADP+ oxidoreductase Bile acid biosynthesis EC:1.1.1.50, encoded by AKR1C4. PMID 1591235, 3459552.
- glycine + choloyl-CoA(4-) → coenzyme A(4-) + glycocholate in the peroxisome. bile acid Coenzyme A: amino acid N-acyltransferase (EC 2.3.1.65), encoded by BAAT. glycine or taurine as substrates, produces glycocholic or taurocholic acids respectively NJ
- coenzyme A(4-) + 3alpha,7alpha,12alpha-trihydroxy-24-oxo-5beta-cholestan-26-oyl-CoA(4-) → choloyl-CoA(4-) + propionyl-CoA(4-) in the peroxisome. peroxisomal thiolase 2 (EC 2.3.1.176), encoded by SCP2. SCP has two transcripts, second isoform specific to peroxisomes, first is specific for cyt and mit need to double check stoichiometry - reaction cofactors (additional coa + release of prop coa) from BM (Roche) Biochemical Pathways NJ
- coenzyme A(4-) + ATP(4-) + 3alpha,7alpha,12alpha-trihydroxy-5beta-cholestan-26-oic acid → (25R)-3alpha,7alpha,12alpha-trihydroxy-5beta-cholestan-26-oyl-CoA(4-) + AMP(2-) + diphosphate(3-) in the peroxisome. Very-long-chain-fatty-acid-CoA ligase (EC 6.2.1.7), encoded by SLC27A2. from uniprot and lit - see human recon lit refs divalent cation requirement - unclear which one, reaction inhibited in the presence of EDTA (may just be MgATP or MgATP) - see Kelley and Vessey Biochimica et Biophysica Acta (1994) 1209: 51-55 temporarily will have H+ balance reaction NJ
- dioxygen + (25R)-3alpha,7alpha,12alpha-trihydroxy-5beta-cholestan-26-oyl-CoA(4-) → hydrogen peroxide + 3alpha,7alpha,12alpha-trihydroxy-5beta-cholest-24-en-26-oyl-CoA in the peroxisome. acyl-Coenzyme A dehydrogenase family, member 9  Bile acid biosynthesis EC:1.3.3.6, encoded by ACOX3 or ACOX1. PMID 11356170, 8943006.
- H+ + NADPH(4-) + dioxygen + 5beta-cholestane-3alpha,7alpha,12alpha-triol → H2O + NADP(3-) + 5beta-cholestane-3alpha,7alpha,12alpha,26-tetrol in the mitochondrion. 5-beta-cholestane-3-alpha,7-alpha,12-alpha-triol 27-hydroxylase (EC 1.14.13.15), encoded by CYP27A1. from uniprot NJ
- NADP(3-) + 5beta-cholestane-3alpha,7alpha,12alpha,26-tetrol → H+ + NADPH(4-) + 3alpha,7alpha,12alpha-trihydroxy-5beta-cholestan-26-al in the mitochondrion. 5-beta-cholestane-3-alpha,7-alpha,12-alpha-triol 27-hydroxylase (EC 1.14.13.15), encoded by CYP27A1. from uniprot Russell - bile acid biosynthesis review paper in human recon citation db NJ
- NADPH(4-) + dioxygen + 3alpha,7alpha,12alpha-trihydroxy-5beta-cholestan-26-al → H2O + NADP(3-) + 3alpha,7alpha,12alpha-trihydroxy-5beta-cholestan-26-oic acid in the mitochondrion. 5-beta-cholestane-3-alpha,7-alpha,12-alpha-triol 27-hydroxylase (EC 1.14.13.15), encoded by CYP27A1. from uniprot NJ
- H2O + NADP(3-) + 3alpha,7alpha,12alpha-trihydroxy-5beta-cholestan-26-al ⇌ 2 H+ + NADPH(4-) + 3alpha,7alpha,12alpha-trihydroxy-5beta-cholestan-26-oic acid in the mitochondrion. RE2626, encoded by CYP27A1. PMID 9210654, 9660774.
- H+ + NADPH(4-) + dioxygen + cholesterol → H2O + NADP(3-) + 26-hydroxycholesterol in the mitochondrion. Cytochrome P450 27 (EC 1.14.13.15), encoded by CYP27A1.
- NAD(1-) + 5beta-cholestane-3alpha,7alpha,12alpha,26-tetrol ⇌ H+ + NADH(2-) + 3alpha,7alpha,12alpha-trihydroxy-5beta-cholestan-26-al in the mitochondrion. RE2625, encoded by CYP27A1. PMID 9660774.
- dioxygen + H+ + NADH(2-) + 7alpha-hydroxycholest-4-en-3-one → H2O + NAD(1-) + 7alpha,12alpha-dihydroxycholest-4-en-3-one in the endoplasmic reticulum. sterol 12-alpha-hydroxylase (nadh), encoded by CYP8B1. NJ - added, substrates by analogy to other xol hydroxylase reactions (NADH and NADPH can both be used)
- NAD(1-) + 26-hydroxycholesterol ⇌ H+ + NADH(2-) + 7alpha-hydroxycholest-4-en-3-one in the endoplasmic reticulum. RE2814, no gene assigned.

Subsystem: Bile acid synthesis